Cysteine and methionine metabolism - Bacillus thuringiensis Al Hakam
KEGG pathway btl00270
Organism: Bacillus thuringiensis Al Hakam (Prokaryotes > Bacteria > Bacilli > Bacillus)
Projected from a reference pathway through KEGG orthologs, so not all of it need apply to this organism.
Class: Metabolism > Amino acid metabolism

Cysteine and methionine are sulfur-containing amino acids. Cysteine is synthesized from serine through different pathways in different organism groups. In bacteria and plants, cysteine is converted from serine (via acetylserine) by transfer of hydrogen sulfide. In animals, methionine-derived homocysteine is used as sulfur source and its condensation product with serine (cystathionine) is converted to cysteine. Cysteine is metabolized to pyruvate in multiple routes. Methionine is an essential amino acid, which animals cannot synthesize. In bacteria and plants, methionine is synthesized from aspartate. S-Adenosylmethionine (SAM), synthesized from methionine and ATP, is a methyl group donor in many important transfer reactions including DNA methylation for regulation of gene expression. SAM may also be used to regenerate methionine in the methionine salvage pathway.

Methionine salvage pathway (module M00034, complete in this genome)
1) L-Methionine => S-Adenosyl-L-methionine. Orthophosphate + Diphosphate + S-Adenosyl-L-methionine <=> ATP + L-Methionine + H2O (R00177, EC 2.5.1.6). Catalysed by S-adenosylmethionine synthetase: metK (BALH_4340).
2) S-Adenosyl-L-methionine => S-Adenosylmethioninamine. S-Adenosyl-L-methionine + H+ <=> S-Adenosylmethioninamine + CO2 (R00178, EC 4.1.1.50). Catalysed by S-adenosylmethionine decarboxylase: speD (BALH_4165), speD (BALH_4706).
3) S-Adenosylmethioninamine => 5'-Methylthioadenosine. S-Adenosylmethioninamine + Putrescine <=> 5'-Methylthioadenosine + Spermidine (R01920, EC 2.5.1.16). Catalysed by spermidine synthase: speE (BALH_4705), speE (BALH_4867).
4) 5'-Methylthioadenosine => 5-Methylthio-D-ribose. 5'-Methylthioadenosine + H2O <=> Adenine + 5-Methylthio-D-ribose (R01401, EC 3.2.2.9). Catalysed by adenosylhomocysteine nucleosidase: BALH_2305, BALH_2571, mtn (BALH_2989), mtnN (BALH_3959).
5) 5-Methylthio-D-ribose => S-Methyl-5-thio-D-ribose 1-phosphate. ATP + 5-Methylthio-D-ribose <=> ADP + S-Methyl-5-thio-D-ribose 1-phosphate (R04143, EC 2.7.1.100). Catalysed by 5-methylthioribose kinase: mtrK (BALH_0337), mtnK (BALH_3650).
Alternative to steps 4-5: 5'-Methylthioadenosine => S-Methyl-5-thio-D-ribose 1-phosphate. 5'-Methylthioadenosine + Orthophosphate <=> Adenine + S-Methyl-5-thio-D-ribose 1-phosphate (R01402, EC 2.4.2.28). Catalysed by purine-nucleoside/S-methyl-5'-thioadenosine phosphorylase / adenosine deaminase: BALH_3531.
6) S-Methyl-5-thio-D-ribose 1-phosphate <=> S-Methyl-5-thio-D-ribulose 1-phosphate (R04420, EC 5.3.1.23). Catalysed by methylthioribose-1-phosphate isomerase: BALH_0338, BALH_3649.
7) S-Methyl-5-thio-D-ribulose 1-phosphate => 2,3-Diketo-5-methylthiopentyl-1-phosphate. S-Methyl-5-thio-D-ribulose 1-phosphate <=> 2,3-Diketo-5-methylthiopentyl-1-phosphate + H2O (R07392, EC 4.2.1.109). Catalysed by methylthioribulose-1-phosphate dehydratase: BALH_1194, BALH_3655.
8) 2,3-Diketo-5-methylthiopentyl-1-phosphate <=> 2-Hydroxy-3-keto-5-methylthiopentenyl-1-phosphate (R07393, EC 5.3.2.5). Catalysed by 2,3-diketo-5-methylthiopentyl-1-phosphate enolase: BALH_3653.
9) 2-Hydroxy-3-keto-5-methylthiopentenyl-1-phosphate => 1,2-Dihydroxy-5-(methylthio)pent-1-en-3-one. 2-Hydroxy-3-keto-5-methylthiopentenyl-1-phosphate + H2O <=> 1,2-Dihydroxy-5-(methylthio)pent-1-en-3-one + Orthophosphate (R07394, EC 3.1.3.87). Catalysed by 2-hydroxy-3-keto-5-methylthiopentenyl-1-phosphate phosphatase: BALH_3654.
10) 1,2-Dihydroxy-5-(methylthio)pent-1-en-3-one => 4-Methylthio-2-oxobutanoic acid. 1,2-Dihydroxy-5-(methylthio)pent-1-en-3-one + Oxygen <=> 4-Methylthio-2-oxobutanoic acid + Formate (R07364, EC 1.13.11.54). Catalysed by 1,2-dihydroxy-3-keto-5-methylthiopentene dioxygenase: BALH_3656.
11) 4-Methylthio-2-oxobutanoic acid <=> L-Methionine. L-Glutamine + 4-Methylthio-2-oxobutanoic acid <=> 2-Oxoglutaramate + L-Methionine (R12507, EC 2.6.1.117). Catalysed by L-glutamine---4-(methylsulfanyl)-2-oxobutanoate aminotransferase: BALH_3652.

Methionine biosynthesis, aspartate => homoserine => methionine (module M00017, complete in this genome)
1) L-Aspartate => 4-Phospho-L-aspartate. ATP + L-Aspartate <=> ADP + 4-Phospho-L-aspartate (R00480, EC 2.7.2.4). Catalysed by aspartate kinase: BALH_1589, BALH_3428.
2) 4-Phospho-L-aspartate => L-Aspartate 4-semialdehyde. L-Aspartate 4-semialdehyde + Orthophosphate + NADP+ <=> 4-Phospho-L-aspartate + NADPH + H+ (R02291, EC 1.2.1.11). Catalysed by aspartate-semialdehyde dehydrogenase: BALH_2166, BALH_3429.
3) L-Aspartate 4-semialdehyde <=> L-Homoserine. L-Homoserine + NAD+ <=> L-Aspartate 4-semialdehyde + NADH + H+ (R01773, EC 1.1.1.3). Catalysed by homoserine dehydrogenase: hom (BALH_1741), hom (BALH_2348), hom (BALH_4905). Alternatively: L-Homoserine + NADP+ <=> L-Aspartate 4-semialdehyde + NADPH + H+ (R01775, EC 1.1.1.3). Catalysed by homoserine dehydrogenase: hom.
4) L-Homoserine <=> O-Succinyl-L-homoserine. Succinyl-CoA + L-Homoserine <=> CoA + O-Succinyl-L-homoserine (R01777, EC 2.3.1.46). Catalysed by homoserine O-acetyltransferase/O-succinyltransferase: metX (BALH_4306); homoserine O-succinyltransferase/O-acetyltransferase: metA (BALH_4906).
5) O-Succinyl-L-homoserine => L-Cystathionine. O-Succinyl-L-homoserine + L-Cysteine <=> L-Cystathionine + Succinate (R03260, EC 2.5.1.48). Catalysed by cystathionine gamma-synthase: metC (BALH_3852).
6) From the product of step 3: L-Homoserine => O-Phospho-L-homoserine. ATP + L-Homoserine <=> ADP + O-Phospho-L-homoserine (R01771, EC 2.7.1.39). Catalysed by homoserine kinase: BALH_1743.
7) O-Phospho-L-homoserine => L-Cystathionine. Reaction R13363. No gene is listed for this step.
8) L-Cystathionine => L-Homocysteine. L-Cystathionine + H2O <=> L-Homocysteine + Ammonia + Pyruvate (R01286, EC 4.4.1.13). Catalysed by cysteine-S-conjugate beta-lyase: metC (BALH_3853); cysteine-S-conjugate beta-lyase: patB (BALH_4447).
9) L-Homocysteine => L-Methionine. 5-Methyltetrahydrofolate + L-Homocysteine <=> Tetrahydrofolate + L-Methionine (R00946, EC 2.1.1.13). Catalysed by 5-methyltetrahydrofolate--homocysteine methyltransferase: metH (BALH_3850); methionine synthase / methylenetetrahydrofolate reductase (NADH): metE (BALH_3851). Alternatively: 5-Methyltetrahydropteroyltri-L-glutamate + L-Homocysteine <=> Tetrahydropteroyltri-L-glutamate + L-Methionine (R04405, EC 2.1.1.14). Catalysed by 5-methyltetrahydropteroyltriglutamate--homocysteine methyltransferase: BALH_3622.

Cysteine biosynthesis, methionine => cysteine (module M00609, complete in this genome)
1) L-Methionine => S-Adenosyl-L-methionine. Reaction R00177 (metK), as in step 1 of module M00034.
2) S-Adenosyl-L-methionine <=> S-Adenosyl-L-homocysteine (R10404, EC 2.1.1.-). Catalysed by putative AdoMet-dependent methyltransferase: BALH_2158, BALH_3960.
3) S-Adenosyl-L-homocysteine => S-Ribosyl-L-homocysteine. S-Adenosyl-L-homocysteine + H2O <=> S-Ribosyl-L-homocysteine + Adenine (R00194, EC 3.2.2.9). Catalysed by adenosylhomocysteine nucleosidase: BALH_2305, BALH_2571, mtn, mtnN.
4) S-Ribosyl-L-homocysteine => L-Homocysteine. S-Ribosyl-L-homocysteine <=> (S)-4,5-Dihydroxypentane-2,3-dione + L-Homocysteine (R01291, EC 4.4.1.21). Catalysed by S-ribosylhomocysteine lyase: luxS (BALH_4361).
5) L-Homocysteine => L-Cystathionine. O-Acetyl-L-serine + L-Homocysteine <=> L-Cystathionine + Acetate (R10305, EC 2.5.1.134). Catalysed by cystathionine beta-synthase (O-acetyl-L-serine): cysM (BALH_3958).
6) L-Cystathionine <=> L-Cysteine. L-Cystathionine + H2O <=> L-Cysteine + Ammonia + 2-Oxobutanoate (R01001, EC 4.4.1.1). Catalysed by cystathionine gamma-lyase / homocysteine desulfhydrase: metC (BALH_3957).

Cysteine biosynthesis, serine => cysteine (module M00021, complete in this genome)
1) L-Serine <=> O-Acetyl-L-serine. L-Serine + Acetyl-CoA <=> O-Acetyl-L-serine + CoA (R00586, EC 2.3.1.30). Catalysed by serine O-acetyltransferase: cysE (BALH_0088).
2) O-Acetyl-L-serine + Hydrogen sulfide => L-Cysteine. O-Acetyl-L-serine + Hydrogen sulfide <=> L-Cysteine + Acetate (R00897, EC 2.5.1.47). Catalysed by cysteine synthase: cysK (BALH_0066), cysK (BALH_1608).

Further reactions
L-Methionine => Methanethiol. L-Methionine + H2O <=> Methanethiol + Ammonia + 2-Oxobutanoate (R00654, EC 4.4.1.11). Catalysed by methionine-gamma-lyase: megL (BALH_4232).
Methanethiol => L-Methionine. O-Acetyl-L-homoserine + Methanethiol <=> L-Methionine + Acetate (R00651, EC 2.5.1.49). Catalysed by O-acetylhomoserine (thiol)-lyase: cysD (BALH_4907).
4-Methylthio-2-oxobutanoic acid => L-Methionine. L-Methionine + H2O + Oxygen <=> 4-Methylthio-2-oxobutanoic acid + Ammonia + Hydrogen peroxide (R00648, EC 1.4.3.2). Catalysed by L-amino-acid oxidase: BALH_1703, BALH_1788.
5'-Methylthioadenosine => 5'-S-Methyl-5'-thioinosine. 5'-Methylthioadenosine + H2O <=> 5'-S-Methyl-5'-thioinosine + Ammonia (R09660, EC 3.5.4.31). Catalysed by 5-methylthioadenosine/S-adenosylhomocysteine deaminase: BALH_1643.
1,2-Dihydroxy-5-(methylthio)pent-1-en-3-one => 3-(Methylthio)propanoate. 1,2-Dihydroxy-5-(methylthio)pent-1-en-3-one + Oxygen <=> 3-(Methylthio)propanoate + Formate + CO (R07363, EC 1.13.11.53). Catalysed by 1,2-dihydroxy-3-keto-5-methylthiopentene dioxygenase: BALH_3656.
S-Inosyl-L-homocysteine => S-Adenosyl-L-homocysteine. S-Adenosyl-L-homocysteine + H2O <=> S-Inosyl-L-homocysteine + Ammonia (R00193, EC 3.5.4.28). Catalysed by 5-methylthioadenosine/S-adenosylhomocysteine deaminase: BALH_1643.
L-Homoserine => O-Acetyl-L-homoserine. Acetyl-CoA + L-Homoserine <=> CoA + O-Acetyl-L-homoserine (R01776, EC 2.3.1.31). Catalysed by homoserine O-acetyltransferase/O-succinyltransferase: metX; homoserine O-succinyltransferase/O-acetyltransferase: metA.
O-Acetyl-L-homoserine => L-Homocysteine. O-Acetyl-L-homoserine + Hydrogen sulfide <=> L-Homocysteine + Acetate (R01287, EC 2.5.1.49). Catalysed by O-acetylhomoserine (thiol)-lyase: cysD.
O-Acetyl-L-homoserine => L-Homocysteine. O-Acetyl-L-homoserine + Thiosulfate + Thioredoxin + H+ <=> L-Homocysteine + Sulfite + Thioredoxin disulfide + Acetate (R02026). Catalysed by cystathionine gamma-synthase: metC; O-acetylhomoserine (thiol)-lyase: cysD.
O-Acetyl-L-homoserine => L-Cystathionine. O-Acetyl-L-homoserine + L-Cysteine <=> L-Cystathionine + Acetate (R03217, EC 2.5.1.48). Catalysed by cystathionine gamma-synthase: metC.
O-Succinyl-L-homoserine => 2-Oxobutanoate. O-Succinyl-L-homoserine + H2O <=> 2-Oxobutanoate + Succinate + Ammonia (R00999, EC 2.5.1.48). Catalysed by cystathionine gamma-synthase: metC.
2-Oxobutanoate <=> (S)-2-Aminobutanoate. (S)-2-Aminobutanoate + 2-Oxoglutarate <=> 2-Oxobutanoate + L-Glutamate (R10991, EC 2.6.1.42). Catalysed by branched-chain amino acid aminotransferase: ilvE (BALH_1251), ilvE (BALH_1623).
O-Succinyl-L-homoserine => L-Homocysteine. O-Succinyl-L-homoserine + Hydrogen sulfide <=> L-Homocysteine + Succinate (R01288, EC 2.5.1.48). Catalysed by cystathionine gamma-synthase: metC.
L-Cysteine <=> Pyruvate. L-Cysteine + H2O <=> Hydrogen sulfide + Pyruvate + Ammonia (R00782, EC 4.4.1.1, 4.4.1.13). Catalysed by cysteine-S-conjugate beta-lyase: metC; cysteine-S-conjugate beta-lyase: patB; cystathionine gamma-lyase / homocysteine desulfhydrase: metC.
3-Sulfino-L-alanine => 3-Sulfinylpyruvate. 3-Sulfino-L-alanine + 2-Oxoglutarate <=> 3-Sulfinylpyruvate + L-Glutamate (R02619, EC 2.6.1.1). Catalysed by aspartate aminotransferase: aspB (BALH_1397).
Mercaptopyruvate => 3-Mercaptolactate. 3-Mercaptolactate + NAD+ <=> Mercaptopyruvate + NADH + H+ (R03104, EC 1.1.1.27). Catalysed by L-lactate dehydrogenase: ldh (BALH_1702), ldhP (BALH_4435), ldhB (BALH_4532).
Mercaptopyruvate => Pyruvate. Mercaptopyruvate + Thioredoxin <=> Hydrogen sulfide + Pyruvate + Thioredoxin disulfide (R03105, EC 2.8.1.2). Catalysed by thiosulfate/3-mercaptopyruvate sulfurtransferase: BALH_1424.
L-Cysteine <=> Mercaptopyruvate. L-Cysteine + 2-Oxoglutarate <=> Mercaptopyruvate + Glutamate (R00896, EC 2.6.1.1). Catalysed by aspartate aminotransferase: aspB.
L-Cysteate <=> 3-Sulfopyruvate. L-Cysteate + 2-Oxoglutarate <=> 3-Sulfopyruvate + L-Glutamate (R02433, EC 2.6.1.1). Catalysed by aspartate aminotransferase: aspB.
L-Cysteine <=> D-Cysteine (R00903, EC 5.1.1.10). Catalysed by amino-acid racemase: racD (BALH_1986), BALH_4328.
D-Cysteine => Pyruvate. D-Cysteine + H2O <=> Hydrogen sulfide + Ammonia + Pyruvate (R01874, EC 4.4.1.15). Catalysed by D-cysteine desulfhydrase: BALH_2878.
L-Cystine => Thiocysteine. L-Cystine + H2O <=> Pyruvate + Ammonia + Thiocysteine (R02408, EC 4.4.1.1, 4.4.1.13). Catalysed by cysteine-S-conjugate beta-lyase: metC; cysteine-S-conjugate beta-lyase: patB; cystathionine gamma-lyase / homocysteine desulfhydrase: metC.
L-Serine => Dehydroalanine. L-Serine <=> Dehydroalanine + H2O (R00590, EC 4.3.1.17). Catalysed by L-serine dehydratase: sdhA (BALH_2933), sdhB (BALH_2934), BALH_3753, BALH_3754.
O-Phospho-L-serine <=> 3-Phosphonooxypyruvate. O-Phospho-L-serine + 2-Oxoglutarate <=> 3-Phosphonooxypyruvate + L-Glutamate (R04173, EC 2.6.1.52). Catalysed by phosphoserine aminotransferase: BALH_2946.
3-Phosphonooxypyruvate <=> 3-Phospho-D-glycerate. 3-Phospho-D-glycerate + NAD+ <=> 3-Phosphonooxypyruvate + NADH + H+ (R01513, EC 1.1.1.95). Catalysed by D-3-phosphoglycerate dehydrogenase / 2-oxoglutarate reductase: serA (BALH_2945).
O-Phospho-L-serine => L-Cysteine. O-Phospho-L-serine + Hydrogen sulfide <=> L-Cysteine + Orthophosphate (R07274, EC 2.5.1.47). Catalysed by cysteine synthase: cysK.
L-Methionine S-oxide => L-Methionine. L-Methionine + Thioredoxin disulfide + H2O <=> L-Methionine S-oxide + Thioredoxin (R02025, EC 1.8.4.14). Catalysed by L-methionine (R)-S-oxide reductase: BALH_4231.
(2R)-3-Sulfolactate <=> 3-Sulfopyruvate. (2R)-3-Sulfolactate + NAD+ <=> 3-Sulfopyruvate + NADH + H+ (R07136, EC 1.1.1.37). Catalysed by malate dehydrogenase: mdh (BALH_4176).

Modules complete in this genome
Cysteine biosynthesis, serine => cysteine (M00021)
Methionine salvage pathway (M00034)
Methionine biosynthesis, aspartate => homoserine => methionine (M00017)
Cysteine biosynthesis, methionine => cysteine (M00609)
